One subsystem of AGORA2 Bacillus cereus B4264, a genome-scale metabolic model of Bacillus cereus B4264, version 2.01: 203 reactions and 88 genes (part 1 of 2).

1. 14-methyl-hexa-decanoyl-ACP[acyl-carrier-protein] transferase, EC 2.3.1.180
   14-methyl-hexa-decanoyl-ACP + CoA <-> acyl carrier protein + fa12coa,Anteiso-C17:0 CoA Anteisoheptadecanoyl-CoA  (cytosol)
   Genes: BCB4264_RS19435 or WP_000515900.1

2. 2-methylbutanoyl-CoA[acyl-carrier-protein] transferase, EC 2.3.1.180
   2-methylbutanoyl-CoA(4-) + acyl carrier protein <-> 2-methylbutanoyl-ACP,2-methylbutyryl-ACP + CoA  (cytosol)
   Genes: BCB4264_RS19435 or WP_000515900.1

3. 12-methyl-tetra-decanoyl-ACP[acyl-carrier-protein] transferase, EC 2.3.1.180
   12-methyl-tetra-decanoyl-ACP + CoA <-> acyl carrier protein + fa4coa,Anteiso-C15:0 CoA Anteisopentadecanoyl-CoA  (cytosol)
   Genes: WP_000515900.1 or BCB4264_RS19435

4. 2-methylpropionyl-CoA[acyl-carrier-protein] transferase, EC 2.3.1.180
   acyl carrier protein + isobutyryl-CoA(4-) <-> 2-methylpropionyl-ACP,isobutyryl-ACP + CoA  (cytosol)
   Genes: WP_000515900.1 or BCB4264_RS19435

5. 14-methyl-pentadecanoyl-ACP[acyl-carrier-protein] transferase, EC 2.3.1.180
   14-methyl-pentadecanoyl-ACP + CoA <-> acyl carrier protein + fa6coa,Iso-C16:0 CoA Isohexadecanoyl-CoA  (cytosol)
   Genes: WP_000515900.1 or BCB4264_RS19435

6. 15-methyl-hexa-decanoyl-ACP[acyl-carrier-protein] transferase, EC 2.3.1.180
   15-methyl-hexa-decanoyl-ACP + CoA <-> acyl carrier protein + fa11coa, Iso-C17:0 CoA Isoheptadecanoyl-CoA  (cytosol)
   Genes: BCB4264_RS19435 or WP_000515900.1

7. 13-methyl-tetra-decanoyl-ACP[acyl-carrier-protein] transferase, EC 2.3.1.180
   13-methyl-tetra-decanoyl-ACP + CoA <-> acyl carrier protein + fa3coa,Iso-C15:0 CoA Isopentadecanoyl-CoA  (cytosol)
   Genes: WP_000515900.1 or BCB4264_RS19435

8. 12-methyl-tridecanoyl-ACP[acyl-carrier-protein] transferase, EC 2.3.1.180
   12-methyl-tridecanoyl-ACP + CoA <-> acyl carrier protein + fa1coa,Iso-C14:0 CoA Isotetradecanoyl-CoA  (cytosol)
   Genes: WP_000515900.1 or BCB4264_RS19435

9. 3-methylbutanoyl-CoA[acyl-carrier-protein] transferase, EC 2.3.1.180
   acyl carrier protein + Isovaleryl-CoA <-> 3-methylbutanoyl-ACP,isovaleryl-ACP + CoA  (cytosol)
   Genes: WP_000515900.1 or BCB4264_RS19435

10. hexadecanoyl-ACP[acyl-carrier-protein] transferase, EC 2.3.1.180
   CoA + Palmitoyl-ACP (n-C16:0ACP) <-> acyl carrier protein + Palmitoyl-CoA (n-C16:0CoA)  (cytosol)
   Genes: WP_000515900.1 or BCB4264_RS19435

11. stearyl-ACP[acyl-carrier-protein] transferase, EC 2.3.1.180
   CoA + Octadecanoyl-ACP (n-C18:0ACP) <-> acyl carrier protein + Stearoyl-CoA (n-C18:0CoA)  (cytosol)
   Genes: WP_000515900.1 or BCB4264_RS19435

12. tetradecanoyl-ACP[acyl-carrier-protein] transferase, EC 2.3.1.180
   CoA + Myristoyl-ACP (n-C14:0ACP) <-> acyl carrier protein + Tetradecanoyl-CoA (n-C14:0CoA)  (cytosol)
   Genes: WP_000515900.1 or BCB4264_RS19435

13. myristoyl-1-acylglycerol-3-phosphate O-acyltransferase, EC 2.3.1.51
   1-tetradecanoyl-sn-glycerol 3-phosphate + Tetradecanoyl-CoA (n-C14:0CoA) -> CoA + 1,2-ditetradecanoyl-sn-glycerol 3-phosphate  (cytosol)
   Genes: BCB4264_RS01175 or WP_000277783.1 or WP_000616578.1 or BCB4264_RS10960

14. CDP-diacylglycerol synthetase (n-C14:0), EC 2.7.7.41
   CTP + H+ + 1,2-ditetradecanoyl-sn-glycerol 3-phosphate -> CDP-1,2-ditetradecanoylglycerol + Diphosphate  (cytosol)
   Genes: WP_000813594.1 or BCB4264_RS19285

15. Phosphatidylglycerol synthase (n-C14:0), EC 2.7.8.5
   CDP-1,2-ditetradecanoylglycerol + Glycerol 3-phosphate -> CMP + H+ + Phosphatidylglycerophosphate (ditetradecanoyl, n-C14:0)  (cytosol)
   Genes: WP_001052967.1 or BCB4264_RS19085

16. phosphatidylglycerol phosphate phosphatase (n-C14:0), EC 3.1.3.27
   H2O + Phosphatidylglycerophosphate (ditetradecanoyl, n-C14:0) -> Phosphatidylglycerol (ditetradecanoyl, n-C14:0) + phosphate  (cytosol)
   Genes: WP_000665103.1 or (BCB4264_RS24025 or BCB4264_RS06645 or WP_000868582.1 or BCB4264_RS11295)

17. myristoyl-cardiolipin synthase, EC 2.7.8.-
   2 Phosphatidylglycerol (ditetradecanoyl, n-C14:0) <-> cardiolipin (tetratetradecanoyl, n-C14:0) + Glycerol  (cytosol)
   Genes: BCB4264_RS26935 or BCB4264_RS10070 or BCB4264_RS08905 or BCB4264_RS06180 or BCB4264_RS03315

18. palmitoyl-cardiolipin synthase, EC 2.7.8.-
   2 Phosphatidylglycerol (dihexadecanoyl, n-C16:0) <-> cardiolipin (tetrahexadecanoyl, n-C16:0) + Glycerol  (cytosol)
   Genes: BCB4264_RS26935 or BCB4264_RS06180 or BCB4264_RS03315 or BCB4264_RS10070 or BCB4264_RS08905

19. stearoyl-cardiolipin synthase, EC 2.7.8.-
   2 Phosphatidylglycerol (dioctadecanoyl, n-C18:0) <-> cardiolipin (tetraoctadecanoyl, n-C18:0) + Glycerol  (cytosol)
   Genes: BCB4264_RS26935 or BCB4264_RS10070 or BCB4264_RS08905 or BCB4264_RS06180 or BCB4264_RS03315

20. anteisopentadecanoyl-cardiolipin synthase, EC 2.7.8.-
   2 Phosphatidylglycerol (12-methyl-tetradecanoyl, anteiso-C15) <-> cardiolipin (12-methyl-tetradecanoyl, anteiso-C15) + Glycerol  (cytosol)
   Genes: BCB4264_RS10070 or BCB4264_RS08905 or BCB4264_RS06180 or BCB4264_RS03315 or BCB4264_RS26935

21. anteisoheptadecanoyl-cardiolipin synthase, EC 2.7.8.-
   2 Phosphatidylglycerol (14-methyl-hexadecanoyl, anteiso-C17) <-> cardiolipin (14-methyl-hexadecanoyl, anteiso-C17) + Glycerol  (cytosol)
   Genes: BCB4264_RS03315 or BCB4264_RS06180 or BCB4264_RS08905 or BCB4264_RS10070 or BCB4264_RS26935

22. isotetradecanoyl-cardiolipin synthase, EC 2.7.8.-
   2 Phosphatidylglycerol (12-methyltridecanoyl, iso-C14) <-> cardiolipin (12-methyl-tridecanoyl, iso-C14) + Glycerol  (cytosol)
   Genes: BCB4264_RS08905 or BCB4264_RS10070 or BCB4264_RS03315 or BCB4264_RS06180 or BCB4264_RS26935

23. isopentadecanoyl-cardiolipin synthase, EC 2.7.8.-
   2 Phosphatidylglycerol (13-methyltetradecanoyl, iso-C15) <-> cardiolipin (13-methyl-tetradecanoyl, iso-C15) + Glycerol  (cytosol)
   Genes: BCB4264_RS26935 or BCB4264_RS10070 or BCB4264_RS08905 or BCB4264_RS06180 or BCB4264_RS03315

24. isohexadecanoyl-cardiolipin synthase, EC 2.7.8.-
   2 Phosphatidylglycerol (14-methylpentadecanoyl, iso-C16) <-> cardiolipin (14-methyl-pentadecanoyl, iso-C16) + Glycerol  (cytosol)
   Genes: BCB4264_RS06180 or BCB4264_RS03315 or BCB4264_RS10070 or BCB4264_RS08905 or BCB4264_RS26935

25. isoheptadecanoyl-cardiolipin synthase, EC 2.7.8.-
   2 Phosphatidylglycerol (15-methyl-hexadecanoyl, iso-C17) <-> cardiolipin (15-methyl-hexadecanoyl, iso-C17) + Glycerol  (cytosol)
   Genes: BCB4264_RS26935 or BCB4264_RS08905 or BCB4264_RS10070 or BCB4264_RS03315 or BCB4264_RS06180

26. Glycerol Kinase, EC 2.7.1.30
   ATP + Glycerol -> ADP + Glycerol 3-phosphate + H+  (cytosol)
   Genes: WP_000760011.1 or BCB4264_RS05310

27. glycerol-3-phosphate acyltransferase (C12:0), EC 2.3.1.15
   Dodecanoyl-ACP (n-C12:0ACP) + Glycerol 3-phosphate -> 1-acyl-sn-glycerol 3-phosphate(2-) + acyl carrier protein  (cytosol)
   Genes: (WP_000610870.1 or WP_000258974.1) or (BCB4264_RS19440 and BCB4264_RS18260)

28. 1-tetradecanoyl-sn-glycerol 3-phosphate O-acyltransferase (n-C12:0), EC 2.3.1.51
   1-acyl-sn-glycerol 3-phosphate(2-) + Dodecanoyl-ACP (n-C12:0ACP) -> acyl carrier protein + 1,2-didodecanoyl-sn-glycerol 3-phosphate  (cytosol)
   Genes: BCB4264_RS10960 or WP_000616578.1 or WP_000277783.1 or BCB4264_RS01175

29. CDP-diacylglycerol synthetase (n-C12:0), EC 2.7.7.41
   CTP + H+ + 1,2-didodecanoyl-sn-glycerol 3-phosphate -> CDP-1,2-didodecanoylglycerol + Diphosphate  (cytosol)
   Genes: BCB4264_RS19285 or WP_000813594.1

30. Phosphatidylglycerol synthase (n-C12:0), EC 2.7.8.5
   CDP-1,2-didodecanoylglycerol + Glycerol 3-phosphate -> CMP + H+ + Phosphatidylglycerophosphate (didodecanoyl, n-C12:0)  (cytosol)
   Genes: BCB4264_RS19085 or WP_001052967.1

31. phosphatidylglycerol phosphate phosphatase (n-C14:0), EC 3.1.3.27
   H2O + Phosphatidylglycerophosphate (didodecanoyl, n-C12:0) -> Phosphatidylglycerol (didodecanoyl, n-C12:0) + phosphate  (cytosol)
   Genes: WP_000665103.1 or (WP_000868582.1 or BCB4264_RS11295 or BCB4264_RS06645 or BCB4264_RS24025)

32. Phosphatidylserine syntase (n-C12:0), EC 2.7.8.8
   CDP-1,2-didodecanoylglycerol + L-serine -> CMP + H+ + phosphatidylserine (didodecanoyl, n-C12:0)  (cytosol)
   Genes: BCB4264_RS05005 or BCB4264_RS07285 or BCB4264_RS17340 or WP_000285417.1 or WP_033691883.1 or WP_000483080.1

33. Phosphatidylserine decarboxylase (n-C12:0), EC 4.1.1.65
   H+ + phosphatidylserine (didodecanoyl, n-C12:0) -> CO2 + phosphatidylethanolamine (didodecanoyl, n-C12:0)  (cytosol)
   Genes: BCB4264_RS21950

34. Lysophospholipase L1 (2-acylglycerophosphotidate, n-C12:0), EC 3.1.1.5
   1-acyl-sn-glycerol 3-phosphate(2-) + H2O -> laurate + Glycerol 3-phosphate + H+  (cytosol)
   Genes: BCB4264_RS24015 or BCB4264_RS09180

35. glycerol-3-phosphate acyltransferase (C14:0), EC 2.3.1.15
   Glycerol 3-phosphate + Myristoyl-ACP (n-C14:0ACP) -> 1-tetradecanoyl-sn-glycerol 3-phosphate + acyl carrier protein  (cytosol)
   Genes: (WP_000258974.1 or WP_000610870.1) or (BCB4264_RS19440 and BCB4264_RS18260)

36. 1-tetradecanoyl-sn-glycerol 3-phosphate O-acyltransferase (n-C14:0), EC 2.3.1.51
   1-tetradecanoyl-sn-glycerol 3-phosphate + Myristoyl-ACP (n-C14:0ACP) -> acyl carrier protein + 1,2-ditetradecanoyl-sn-glycerol 3-phosphate  (cytosol)
   Genes: BCB4264_RS01175 or WP_000277783.1 or BCB4264_RS10960 or WP_000616578.1

37. Lysophospholipase L1 (2-acylglycerophosphotidate, n-C14:0), EC 3.1.1.5
   1-tetradecanoyl-sn-glycerol 3-phosphate + H2O -> Glycerol 3-phosphate + H+ + tetradecanoate (n-C14:0)  (cytosol)
   Genes: BCB4264_RS09180 or BCB4264_RS24015

38. glycerol-3-phosphate acyltransferase (C14:1), EC 2.3.1.15
   Glycerol 3-phosphate + cis-tetradec-7-enoyl-[acyl-carrier protein] (n-C14:1) -> 1-tetradec-7-enoyl-sn-glycerol 3-phosphate + acyl carrier protein  (cytosol)
   Genes: (WP_000610870.1 or WP_000258974.1) or (BCB4264_RS18260 and BCB4264_RS19440)

39. 1-tetradec-7-enoyl-sn-glycerol 3-phosphate O-acyltransferase (n-C14:1), EC 2.3.1.51
   1-tetradec-7-enoyl-sn-glycerol 3-phosphate + cis-tetradec-7-enoyl-[acyl-carrier protein] (n-C14:1) -> acyl carrier protein + 1,2-ditetradec-7-enoyl-sn-glycerol 3-phosphate  (cytosol)
   Genes: WP_000616578.1 or BCB4264_RS10960 or BCB4264_RS01175 or WP_000277783.1

40. CDP-diacylglycerol synthetase (n-C14:1), EC 2.7.7.41
   CTP + H+ + 1,2-ditetradec-7-enoyl-sn-glycerol 3-phosphate -> CDP-1,2-ditetradec-7-enoylglycerol + Diphosphate  (cytosol)
   Genes: WP_000813594.1 or BCB4264_RS19285

41. Phosphatidylglycerol synthase (n-C14:1), EC 2.7.8.5
   CDP-1,2-ditetradec-7-enoylglycerol + Glycerol 3-phosphate -> CMP + H+ + Phosphatidylglycerophosphate (ditetradec-7-enoyl, n-C14:1)  (cytosol)
   Genes: BCB4264_RS19085 or WP_001052967.1

42. phosphatidylglycerol phosphate phosphatase (n-C14:1), EC 3.1.3.27
   H2O + Phosphatidylglycerophosphate (ditetradec-7-enoyl, n-C14:1) -> Phosphatidylglycerol (ditetradec-7-enoyl, n-C14:1) + phosphate  (cytosol)
   Genes: WP_000665103.1 or (BCB4264_RS24025 or BCB4264_RS06645 or BCB4264_RS11295 or WP_000868582.1)

43. Phosphatidylserine syntase (n-C14:1), EC 2.7.8.8
   CDP-1,2-ditetradec-7-enoylglycerol + L-serine -> CMP + H+ + phosphatidylserine (ditetradec-7-enoyl, n-C14:1)  (cytosol)
   Genes: WP_000483080.1 or WP_033691883.1 or WP_000285417.1 or BCB4264_RS17340 or BCB4264_RS07285 or BCB4264_RS05005

44. Phosphatidylserine decarboxylase (n-C14:1), EC 4.1.1.65
   H+ + phosphatidylserine (ditetradec-7-enoyl, n-C14:1) -> CO2 + phosphatidylethanolamine (ditetradec-7-enoyl, n-C14:1)  (cytosol)
   Genes: BCB4264_RS21950

45. Lysophospholipase L1 (2-acylglycerophosphotidate, n-C14:1), EC 3.1.1.5
   1-tetradec-7-enoyl-sn-glycerol 3-phosphate + H2O -> Glycerol 3-phosphate + H+ + tetradecenoate (n-C14:1)  (cytosol)
   Genes: BCB4264_RS09180 or BCB4264_RS24015

46. glycerol-3-phosphate acyltransferase (C16:0), EC 2.3.1.15
   Glycerol 3-phosphate + Palmitoyl-ACP (n-C16:0ACP) -> 1-hexadecanoyl-sn-glycerol 3-phosphate + acyl carrier protein  (cytosol)
   Genes: (WP_000258974.1 or WP_000610870.1) or (BCB4264_RS19440 and BCB4264_RS18260)

47. palmitoyl-1-acylglycerol-3-phosphate O-acyltransferase, EC 2.3.1.51
   1-hexadecanoyl-sn-glycerol 3-phosphate + Palmitoyl-CoA (n-C16:0CoA) -> CoA + 1,2-dihexadecanoyl-sn-glycerol 3-phosphate  (cytosol)
   Genes: BCB4264_RS01175 or WP_000277783.1 or WP_000616578.1 or BCB4264_RS10960

48. CDP-diacylglycerol synthetase (n-C16:0), EC 2.7.7.41
   CTP + H+ + 1,2-dihexadecanoyl-sn-glycerol 3-phosphate -> CDP-1,2-dihexadecanoylglycerol + Diphosphate  (cytosol)
   Genes: WP_000813594.1 or BCB4264_RS19285

49. Phosphatidylglycerol synthase (n-C16:0), EC 2.7.8.5
   CDP-1,2-dihexadecanoylglycerol + Glycerol 3-phosphate -> CMP + H+ + Phosphatidylglycerophosphate (dihexadecanoyl, n-C16:0)  (cytosol)
   Genes: BCB4264_RS19085 or WP_001052967.1

50. phosphatidylglycerol phosphate phosphatase (n-C16:0), EC 3.1.3.27
   H2O + Phosphatidylglycerophosphate (dihexadecanoyl, n-C16:0) -> Phosphatidylglycerol (dihexadecanoyl, n-C16:0) + phosphate  (cytosol)
   Genes: WP_000665103.1 or (BCB4264_RS24025 or BCB4264_RS06645 or BCB4264_RS11295 or WP_000868582.1)

51. Phosphatidylserine syntase (n-C16:0), EC 2.7.8.8
   CDP-1,2-dihexadecanoylglycerol + L-serine -> CMP + H+ + phosphatidylserine (dihexadecanoyl, n-C16:0)  (cytosol)
   Genes: BCB4264_RS07285 or BCB4264_RS05005 or WP_000483080.1 or WP_033691883.1 or WP_000285417.1 or BCB4264_RS17340

52. Phosphatidylserine decarboxylase (n-C16:0), EC 4.1.1.65
   H+ + phosphatidylserine (dihexadecanoyl, n-C16:0) -> CO2 + phosphatidylethanolamine (dihexadecanoyl, n-C16:0)  (cytosol)
   Genes: BCB4264_RS21950

53. 1-hexadecanoyl-sn-glycerol 3-phosphate O-acyltransferase (n-C16:0), EC 2.3.1.51
   1-hexadecanoyl-sn-glycerol 3-phosphate + Palmitoyl-ACP (n-C16:0ACP) -> acyl carrier protein + 1,2-dihexadecanoyl-sn-glycerol 3-phosphate  (cytosol)
   Genes: WP_000616578.1 or BCB4264_RS10960 or WP_000277783.1 or BCB4264_RS01175

54. Lysophospholipase L1 (2-acylglycerophosphotidate, n-C16:0), EC 3.1.1.5
   1-hexadecanoyl-sn-glycerol 3-phosphate + H2O -> Glycerol 3-phosphate + H+ + Hexadecanoate (n-C16:0)  (cytosol)
   Genes: BCB4264_RS24015 or BCB4264_RS09180

55. glycerol-3-phosphate acyltransferase (C16:1), EC 2.3.1.15
   Glycerol 3-phosphate + cis-hexadec-9-enoyl-[acyl-carrier protein] (n-C16:1) -> 1-hexadec-9-enoyl-sn-glycerol 3-phosphate + acyl carrier protein  (cytosol)
   Genes: (WP_000610870.1 or WP_000258974.1) or (BCB4264_RS19440 and BCB4264_RS18260)

56. 1-hexadec-7-enoyl-sn-glycerol 3-phosphate O-acyltransferase (n-C16:1), EC 2.3.1.51
   1-hexadec-9-enoyl-sn-glycerol 3-phosphate + cis-hexadec-9-enoyl-[acyl-carrier protein] (n-C16:1) -> acyl carrier protein + 1,2-dihexadec-9-enoyl-sn-glycerol 3-phosphate  (cytosol)
   Genes: WP_000277783.1 or BCB4264_RS01175 or BCB4264_RS10960 or WP_000616578.1

57. CDP-diacylglycerol synthetase (n-C16:1), EC 2.7.7.41
   CTP + H+ + 1,2-dihexadec-9-enoyl-sn-glycerol 3-phosphate -> CDP-1,2-dihexadec-9-enoylglycerol + Diphosphate  (cytosol)
   Genes: WP_000813594.1 or BCB4264_RS19285

58. Phosphatidylglycerol synthase (n-C16:1), EC 2.7.8.5
   CDP-1,2-dihexadec-9-enoylglycerol + Glycerol 3-phosphate -> CMP + H+ + Phosphatidylglycerophosphate (dihexadec-9-enoyl, n-C16:1)  (cytosol)
   Genes: WP_001052967.1 or BCB4264_RS19085

59. phosphatidylglycerol phosphate phosphatase (n-C16:1), EC 3.1.3.27
   H2O + Phosphatidylglycerophosphate (dihexadec-9-enoyl, n-C16:1) -> Phosphatidylglycerol (dihexadec-9-enoyl, n-C16:1) + phosphate  (cytosol)
   Genes: WP_000665103.1 or (BCB4264_RS11295 or WP_000868582.1 or BCB4264_RS06645 or BCB4264_RS24025)

60. Phosphatidylserine syntase (n-C16:1), EC 2.7.8.8
   CDP-1,2-dihexadec-9-enoylglycerol + L-serine -> CMP + H+ + phosphatidylserine (dihexadec-9-enoyl, n-C16:1)  (cytosol)
   Genes: WP_000483080.1 or WP_000285417.1 or WP_033691883.1 or BCB4264_RS17340 or BCB4264_RS07285 or BCB4264_RS05005

61. Phosphatidylserine decarboxylase (n-C16:1), EC 4.1.1.65
   H+ + phosphatidylserine (dihexadec-9-enoyl, n-C16:1) -> CO2 + phosphatidylethanolamine (dihexadec-9enoyl, n-C16:1)  (cytosol)
   Genes: BCB4264_RS21950

62. Lysophospholipase L1 (2-acylglycerophosphotidate, n-C16:1), EC 3.1.1.5
   1-hexadec-9-enoyl-sn-glycerol 3-phosphate + H2O -> Glycerol 3-phosphate + H+ + Hexadecenoate (n-C16:1)  (cytosol)
   Genes: BCB4264_RS24015 or BCB4264_RS09180

63. glycerol-3-phosphate acyltransferase (C18:0), EC 2.3.1.15
   Glycerol 3-phosphate + Octadecanoyl-ACP (n-C18:0ACP) -> 1-octadecanoyl-sn-glycerol 3-phosphate + acyl carrier protein  (cytosol)
   Genes: (WP_000258974.1 or WP_000610870.1) or (BCB4264_RS18260 and BCB4264_RS19440)

64. stearoyl-1-acylglycerol-3-phosphate O-acyltransferase, EC 2.3.1.51
   1-octadecanoyl-sn-glycerol 3-phosphate + Stearoyl-CoA (n-C18:0CoA) -> CoA + 1,2-dioctadecanoyl-sn-glycerol 3-phosphate  (cytosol)
   Genes: WP_000616578.1 or BCB4264_RS10960 or BCB4264_RS01175 or WP_000277783.1

65. CDP-diacylglycerol synthetase (n-C18:0), EC 2.7.7.41
   CTP + H+ + 1,2-dioctadecanoyl-sn-glycerol 3-phosphate -> CDP-1,2-dioctadecanoylglycerol + Diphosphate  (cytosol)
   Genes: WP_000813594.1 or BCB4264_RS19285

66. Phosphatidylglycerol synthase (n-C18:0), EC 2.7.8.5
   CDP-1,2-dioctadecanoylglycerol + Glycerol 3-phosphate -> CMP + H+ + Phosphatidylglycerophosphate (dioctadecanoyl, n-C18:0)  (cytosol)
   Genes: WP_001052967.1 or BCB4264_RS19085

67. phosphatidylglycerol phosphate phosphatase (n-C18:0), EC 3.1.3.27
   H2O + Phosphatidylglycerophosphate (dioctadecanoyl, n-C18:0) -> Phosphatidylglycerol (dioctadecanoyl, n-C18:0) + phosphate  (cytosol)
   Genes: WP_000665103.1 or (BCB4264_RS24025 or WP_000868582.1 or BCB4264_RS11295 or BCB4264_RS06645)

68. Phosphatidylserine syntase (n-C18:0), EC 2.7.8.8
   CDP-1,2-dioctadecanoylglycerol + L-serine -> CMP + H+ + phosphatidylserine (dioctadecanoyl, n-C18:0)  (cytosol)
   Genes: BCB4264_RS17340 or WP_033691883.1 or WP_000285417.1 or WP_000483080.1 or BCB4264_RS05005 or BCB4264_RS07285

69. Phosphatidylserine decarboxylase (n-C18:0), EC 4.1.1.65
   H+ + phosphatidylserine (dioctadecanoyl, n-C18:0) -> CO2 + phosphatidylethanolamine (dioctadecanoyl, n-C18:0)  (cytosol)
   Genes: BCB4264_RS21950

70. Phosphatidate phosphatase (n-C18:0), EC 3.1.3.4
   H2O + 1,2-dioctadecanoyl-sn-glycerol 3-phosphate -> 1,2-Diacyl-sn-glycerol (dioctadecanoyl, n-C18:0) + phosphate  (cytosol)

71. diacylglycerol kinase (n-C18:0), EC 2.7.1.107
   1,2-Diacyl-sn-glycerol (dioctadecanoyl, n-C18:0) + ATP -> ADP + H+ + 1,2-dioctadecanoyl-sn-glycerol 3-phosphate  (cytosol)
   Genes: WP_000715467.1 or WP_000977679.1 or WP_000085782.1 or BCB4264_RS21760

72. 1-octadecanoyl-sn-glycerol 3-phosphate O-acyltransferase (n-C18:0), EC 2.3.1.51
   1-octadecanoyl-sn-glycerol 3-phosphate + Octadecanoyl-ACP (n-C18:0ACP) -> acyl carrier protein + 1,2-dioctadecanoyl-sn-glycerol 3-phosphate  (cytosol)
   Genes: BCB4264_RS01175 or WP_000277783.1 or BCB4264_RS10960 or WP_000616578.1

73. Lysophospholipase L1 (2-acylglycerophosphotidate, n-C18:0), EC 3.1.1.5
   1-octadecanoyl-sn-glycerol 3-phosphate + H2O -> Glycerol 3-phosphate + H+ + octadecanoate (n-C18:0)  (cytosol)
   Genes: BCB4264_RS24015 or BCB4264_RS09180

74. glycerol-3-phosphate acyltransferase (C18:1), EC 2.3.1.15
   Glycerol 3-phosphate + cis-octadec-11-enoyl-[acyl-carrier protein] (n-C18:1) -> 1-octadec-11-enoyl-sn-glycerol 3-phosphate + acyl carrier protein  (cytosol)
   Genes: (WP_000258974.1 or WP_000610870.1) or (BCB4264_RS19440 and BCB4264_RS18260)

75. 1-octadec-7-enoyl-sn-glycerol 3-phosphate O-acyltransferase (n-C18:1), EC 2.3.1.51
   1-octadec-11-enoyl-sn-glycerol 3-phosphate + cis-octadec-11-enoyl-[acyl-carrier protein] (n-C18:1) -> acyl carrier protein + 1,2-dioctadec-11-enoyl-sn-glycerol 3-phosphate  (cytosol)
   Genes: BCB4264_RS01175 or WP_000277783.1 or WP_000616578.1 or BCB4264_RS10960

76. CDP-diacylglycerol synthetase (n-C18:1), EC 2.7.7.41
   CTP + H+ + 1,2-dioctadec-11-enoyl-sn-glycerol 3-phosphate -> CDP-1,2-dioctadec-11-enoylglycerol + Diphosphate  (cytosol)
   Genes: WP_000813594.1 or BCB4264_RS19285

77. Phosphatidylglycerol synthase (n-C18:1), EC 2.7.8.5
   CDP-1,2-dioctadec-11-enoylglycerol + Glycerol 3-phosphate -> CMP + H+ + Phosphatidylglycerophosphate (dioctadec-11-enoyl, n-C18:1)  (cytosol)
   Genes: WP_001052967.1 or BCB4264_RS19085

78. phosphatidylglycerol phosphate phosphatase (n-C18:1), EC 3.1.3.27
   H2O + Phosphatidylglycerophosphate (dioctadec-11-enoyl, n-C18:1) -> Phosphatidylglycerol (dioctadec-11-enoyl, n-C18:1) + phosphate  (cytosol)
   Genes: WP_000665103.1 or (BCB4264_RS24025 or WP_000868582.1 or BCB4264_RS11295 or BCB4264_RS06645)

79. Phosphatidylserine syntase (n-C18:1), EC 2.7.8.8
   CDP-1,2-dioctadec-11-enoylglycerol + L-serine -> CMP + H+ + phosphatidylserine (dioctadec-11-enoyl, n-C18:1)  (cytosol)
   Genes: BCB4264_RS05005 or BCB4264_RS07285 or BCB4264_RS17340 or WP_000483080.1 or WP_033691883.1 or WP_000285417.1

80. Phosphatidylserine decarboxylase (n-C18:1), EC 4.1.1.65
   H+ + phosphatidylserine (dioctadec-11-enoyl, n-C18:1) -> CO2 + phosphatidylethanolamine (dioctadec-11-enoyl, n-C18:1)  (cytosol)
   Genes: BCB4264_RS21950

81. Lysophospholipase L1 (2-acylglycerophosphotidate, n-C18:1), EC 3.1.1.5
   1-octadec-11-enoyl-sn-glycerol 3-phosphate + H2O -> Glycerol 3-phosphate + H+ + octadecenoate (n-C18:1)  (cytosol)
   Genes: BCB4264_RS09180 or BCB4264_RS24015

82. anteisopentadecanoyl-glycerol-3-phosphate O-acyltransferase, EC 2.3.1.15
   fa4coa,Anteiso-C15:0 CoA Anteisopentadecanoyl-CoA + Glycerol 3-phosphate + H+ -> 1-anteisopentadecanoyl-sn-glycerol 3-phosphate (12-methyl-tetradecanoyl, anteiso-C15) + CoA  (cytosol)
   Genes: (WP_000610870.1 or WP_000258974.1) or (BCB4264_RS18260 and BCB4264_RS19440)

83. anteisopentadecanoyl-1-acylglycerol-3-phosphate O-acyltransferase, EC 2.3.1.51
   1-anteisopentadecanoyl-sn-glycerol 3-phosphate (12-methyl-tetradecanoyl, anteiso-C15) + fa4coa,Anteiso-C15:0 CoA Anteisopentadecanoyl-CoA -> CoA + H+ + 1,2-dianteisopentadecanoyl-sn-glycerol 3-phosphate (12-methyl-tetradecanoyl, anteiso-C15)  (cytosol)
   Genes: WP_000277783.1 or BCB4264_RS01175 or WP_000616578.1 or BCB4264_RS10960

84. anteisopentadecanoyl-phosphatidate cytidylyltransferase, EC 2.7.7.41
   CTP + H+ + 1,2-dianteisopentadecanoyl-sn-glycerol 3-phosphate (12-methyl-tetradecanoyl, anteiso-C15) -> CDP-1,2-dianteisopentadecanoylglycerol (12-methyl-tetradecanoyl, anteiso-C15) + Diphosphate  (cytosol)
   Genes: BCB4264_RS19285 or WP_000813594.1

85. anteisopentadecanoyl-CDPdiacylglycerolsn-glycerol-3-phosphate 3-phosphatidyltransferase, EC 2.7.8.5
   CDP-1,2-dianteisopentadecanoylglycerol (12-methyl-tetradecanoyl, anteiso-C15) + Glycerol 3-phosphate -> CMP + H+ + Phosphatidylglycerophosphate (12-methyl-tetradecanoyl, anteiso-C15)  (cytosol)
   Genes: BCB4264_RS19085 or WP_001052967.1

86. anteisopentadecanoyl-Phosphatidylglycerophosphate phosphohydrolase, EC 3.1.3.27
   H2O + Phosphatidylglycerophosphate (12-methyl-tetradecanoyl, anteiso-C15) -> Phosphatidylglycerol (12-methyl-tetradecanoyl, anteiso-C15) + phosphate  (cytosol)
   Genes: WP_000665103.1 or (BCB4264_RS24025 or BCB4264_RS06645 or WP_000868582.1 or BCB4264_RS11295)

87. anteisopentadecanoyl-CDPdiacylglycerol-serine O-phosphatidyltransferase, EC 2.7.8.8
   CDP-1,2-dianteisopentadecanoylglycerol (12-methyl-tetradecanoyl, anteiso-C15) + L-serine -> CMP + H+ + Phosphatidylserine (12-methyl-tetradecanoyl, anteiso-C15)  (cytosol)
   Genes: WP_033691883.1 or WP_000285417.1 or WP_000483080.1 or BCB4264_RS17340 or BCB4264_RS07285 or BCB4264_RS05005

88. anteisopentadecanoyl-phosphatidylserine decarboxylase, EC 4.1.1.65
   H+ + Phosphatidylserine (12-methyl-tetradecanoyl, anteiso-C15) -> CO2 + Phosphatidylethanolamine (12-methyl-tetradecanoyl, anteiso-C15)  (cytosol)
   Genes: BCB4264_RS21950

89. anteisoheptadecanoyl-glycerol-3-phosphate O-acyltransferase, EC 2.3.1.15
   fa12coa,Anteiso-C17:0 CoA Anteisoheptadecanoyl-CoA + Glycerol 3-phosphate -> 1-anteisoheptadecanoyl-sn-glycerol 3-phosphate (14-methyl-hexadecanoyl, anteiso-C17) + CoA  (cytosol)
   Genes: (WP_000258974.1 or WP_000610870.1) or (BCB4264_RS19440 and BCB4264_RS18260)

90. anteisoheptadecanoyl-1-acylglycerol-3-phosphate O-acyltransferase, EC 2.3.1.51
   1-anteisoheptadecanoyl-sn-glycerol 3-phosphate (14-methyl-hexadecanoyl, anteiso-C17) + fa12coa,Anteiso-C17:0 CoA Anteisoheptadecanoyl-CoA -> CoA + 1,2-dianteisoheptadecanoyl-sn-glycerol 3-phosphate (14-methyl-hexadecanoyl, anteiso-C17)  (cytosol)
   Genes: BCB4264_RS10960 or WP_000616578.1 or BCB4264_RS01175 or WP_000277783.1

91. anteisoheptadecanoyl-phosphatidate cytidylyltransferase, EC 2.7.7.41
   CTP + H+ + 1,2-dianteisoheptadecanoyl-sn-glycerol 3-phosphate (14-methyl-hexadecanoyl, anteiso-C17) -> CDP-1,2-dianteisoheptadecanoylglycerol (14-methyl-hexadecanoyl, anteiso-C17) + Diphosphate  (cytosol)
   Genes: WP_000813594.1 or BCB4264_RS19285

92. anteisoheptadecanoyl-CDPdiacylglycerolsn-glycerol-3-phosphate 3-phosphatidyltransferase, EC 2.7.8.5
   CDP-1,2-dianteisoheptadecanoylglycerol (14-methyl-hexadecanoyl, anteiso-C17) + Glycerol 3-phosphate -> CMP + H+ + Phosphatidylglycerophosphate (14-methyl-hexadecanoyl, anteiso-C17)  (cytosol)
   Genes: WP_001052967.1 or BCB4264_RS19085

93. anteisoheptadecanoyl-Phosphatidylglycerophosphate phosphohydrolase, EC 3.1.3.27
   H2O + Phosphatidylglycerophosphate (14-methyl-hexadecanoyl, anteiso-C17) -> Phosphatidylglycerol (14-methyl-hexadecanoyl, anteiso-C17) + phosphate  (cytosol)
   Genes: WP_000665103.1 or (BCB4264_RS06645 or BCB4264_RS11295 or WP_000868582.1 or BCB4264_RS24025)

94. anteisoheptadecanoyl-CDPdiacylglycerol-serine O-phosphatidyltransferase, EC 2.7.8.8
   CDP-1,2-dianteisoheptadecanoylglycerol (14-methyl-hexadecanoyl, anteiso-C17) + L-serine -> CMP + H+ + Phosphatidylserine (14-methyl-hexadecanoyl, anteiso-C17)  (cytosol)
   Genes: BCB4264_RS17340 or WP_033691883.1 or WP_000285417.1 or WP_000483080.1 or BCB4264_RS05005 or BCB4264_RS07285

95. anteisoheptadecanoyl-phosphatidylserine decarboxylase, EC 4.1.1.65
   H+ + Phosphatidylserine (14-methyl-hexadecanoyl, anteiso-C17) -> CO2 + Phosphatidylethanolamine (14-methyl-hexadecanoyl, anteiso-C17)  (cytosol)
   Genes: BCB4264_RS21950

96. anteisoheptadecanoyl-phosphatidic acid phosphatase, EC 3.1.3.4
   H2O + 1,2-dianteisoheptadecanoyl-sn-glycerol 3-phosphate (14-methyl-hexadecanoyl, anteiso-C17) -> 1,2-Dianteisoheptadecanoyl-sn-glycerol + phosphate  (cytosol)

97. anteisoheptadecanoyl-UDP-glucosyltransferase (monoglucosyl)
   1,2-Dianteisoheptadecanoyl-sn-glycerol + UDPglucose <-> H+ + Monoglucosyl-1,2 dianteisoheptadecanoylglycerol + UDP  (cytosol)
   Genes: BCB4264_RS02600

98. anteisoheptadecanoyl-UDP-glucosyltransferase (diglucosyl)
   Monoglucosyl-1,2 dianteisoheptadecanoylglycerol + UDPglucose <-> Diglucosyl-1,2 dianteisoheptadecanoylglycerol + H+ + UDP  (cytosol)
   Genes: BCB4264_RS02600

99. anteisoheptadecanoyl-Diacylglycerol kinase, EC 2.7.1.107
   1,2-Dianteisoheptadecanoyl-sn-glycerol + ATP -> ADP + H+ + 1,2-dianteisoheptadecanoyl-sn-glycerol 3-phosphate (14-methyl-hexadecanoyl, anteiso-C17)  (cytosol)
   Genes: BCB4264_RS21760 or WP_000085782.1 or WP_000977679.1 or WP_000715467.1

100. isotetradecanoyl-glycerol-3-phosphate O-acyltransferase, EC 2.3.1.15
   Glycerol 3-phosphate + H+ + fa1coa,Iso-C14:0 CoA Isotetradecanoyl-CoA -> 1-isotetradecanoyl-sn-glycerol 3-phosphate (12-methyl-tridecanoyl, iso-C14) + CoA  (cytosol)
   Genes: (WP_000258974.1 or WP_000610870.1) or (BCB4264_RS18260 and BCB4264_RS19440)

Subsystem: Glycerophospholipid metabolism